A KEGG organism pathway
Organism: Pseudoalteromonas sp. NC201 (Prokaryotes > Bacteria > other Gammaproteobacteria > Pseudoalteromonas)
Genes are placed on KEGG's reference pathway by orthology. The organism may not use every step.

Genes
- rppH (PNC201_05580): RNA pyrophosphohydrolase [K08311; EC 3.6.1.-]
- rne (PNC201_09980): Ribonuclease E [K08300; EC 3.1.26.12]
- rhlB (PNC201_00515): ATP-dependent RNA helicase RhlB [K03732; EC 5.6.2.7]
- eno (PNC201_05565): Enolase [K01689; EC 4.2.1.11]
- pnp (PNC201_04935): Polyribonucleotide nucleotidyltransferase [K00962; EC 2.7.7.8]
- rhlE1 (PNC201_04625): ATP-dependent RNA helicase RhlE [K11927; EC 5.6.2.7]
- rhlE3 (PNC201_18795): ATP-dependent RNA helicase RhlE [K11927; EC 5.6.2.7]
- rhlE2 (PNC201_10185): ATP-dependent RNA helicase RhlE [K11927; EC 5.6.2.7]
- rnr (PNC201_02435): Ribonuclease R [K12573; EC 3.1.13.1]
- deaD (PNC201_12450): ATP-dependent RNA helicase DeaD [K05592; EC 5.6.2.7]
- recQ1 (PNC201_15050): ATP-dependent DNA helicase RecQ [K03654; EC 5.6.2.4]
- recQ2 (PNC201_19550): ATP-dependent DNA helicase RecQ [K03654; EC 5.6.2.4]
- PNC201_00505: hypothetical protein [K03628]
- pfkA (PNC201_14070): 6-phosphofructokinase isozyme 1 [K00850; EC 2.7.1.11]
- dnaK2 (PNC201_18710): Chaperone protein DnaK [K04043]
- groL (PNC201_15745): 60 kDa chaperonin [K04077; EC 5.6.1.7]
- hfq (PNC201_03200): RNA-binding protein Hfq [K03666]
- ppk (PNC201_15545): Polyphosphate kinase [K00937; EC 2.7.4.1]
- pcnB (PNC201_14845): Poly(A) polymerase I precursor [K00970; EC 2.7.7.19]

Name of this pathway: RNA degradation - Pseudoalteromonas sp. NC201
KEGG pathway psen03018
Class: Genetic Information Processing > Folding, sorting and degradation

The correct processing, quality control and turnover of cellular RNA molecules are critical to many aspects in the expression of genetic information. In eukaryotes, two major pathways of mRNA decay exist and both pathways are initiated by poly(A) shortening of the mRNA. In the 5' to 3' pathway, this is followed by decapping which then permits the 5' to 3' exonucleolytic degradation of transcripts. In the 3' to 5' pathway, the exosome, a large multisubunit complex, plays a key role. The exosome exists in archaeal cells, too. In bacteria, endoribonuclease E, a key enzyme involved in RNA decay and processing, organizes a protein complex called degradosome. RNase E or R interacts with the phosphate-dependent exoribonuclease polynucleotide phosphorylase, DEAD-box helicases, and additional factors in the RNA-degrading complex.
